Gut microbiome atlas model msp_0031: Selenocompound metabolism
Organism: Bacteroides stercoris (metagenomic species pangenome msp_0031)
3 reactions.
The model file names no subsystems; reactions are grouped by the subsystem or pathway that their identifiers have in BiGG, VMH, KEGG or MetaCyc, so a group may be only a fragment of its pathway.

1. ATP:sulfate adenylyltransferase (rxn03373), EC 2.7.7.4
   ATP + Selenate ⇌ PPi + Adenylylselenate  (cytosol)

2. Selenocystathionine L-homocysteine-lyase (deaminating) (rxn03379), EC 4.4.1.8
   H2O + Selenocystathionine → NH3 + Pyruvate + Selenohomocysteine  (cytosol)

3. Hydrogen selenide:NADP+ oxidoreductase (rxn11571), EC 1.8.1.-
   3 NADPH + 3 H+ + Selenite → 3 H2O + 3 NADP + Selenide  (cytosol)